Arachidonic acid metabolism in Meiothermus ruber (strain ATCC 35948 / DSM 1279 / VKM B-1258 / 21)
Subsystem of Path2Models BMID000000140705, a genome-scale metabolic model of Meiothermus ruber (strain ATCC 35948 / DSM 1279 / VKM B-1258 / 21). It holds 1 reaction and 2 genes.
The model assigns no subsystems; reactions are grouped by the KEGG pathway of their KEGG reaction, so a group may be only a fragment of its pathway. Arrows are two-way because the pipeline did not curate directions.

- H(+) + an L-amino acid + leukotriene C4 ⇌ 5-L-glutamyl amino acid + leukotriene D4 in the intracellular. (5-Glutamyl)-peptide:amino-acid 5-glutamyltransferase (EC 2.3.2.2), encoded by Mrub_1442 or MetaCyc_GI6U_1478_MONOMER. KEGG R03867.

Genes: Mrub_1442, MetaCyc_GI6U_1478_MONOMER